Pathway: Degradation of aromatic compounds - Agarivorans sp. OAG1
KEGG pathway agar01220
Organism: Agarivorans sp. OAG1 (Prokaryotes > Bacteria > other Gammaproteobacteria > Agarivorans)
Genes are placed on KEGG's reference pathway by orthology. The organism may not use every step.
Class: Pathway map

Reactions
- 4-Hydroxy-2-oxopentanoate => Pyruvate + Acetaldehyde. Acetaldehyde + Pyruvate <=> 4-Hydroxy-2-oxopentanoate (R00750, EC 4.1.3.39). Catalysed by 4-hydroxy 2-oxovalerate aldolase: OAG1_15480.
- Acetaldehyde => Acetyl-CoA. Acetaldehyde + CoA + NAD+ <=> Acetyl-CoA + NADH + H+ (R00228, EC 1.2.1.10). Catalysed by acetaldehyde dehydrogenase / alcohol dehydrogenase: OAG1_28700.
- 5-Carboxymethyl-2-hydroxymuconate <=> 5-Carboxy-2-oxohept-3-enedioate (R04379, EC 5.3.3.10). Catalysed by 5-carboxymethyl-2-hydroxymuconate isomerase: OAG1_06620, hpcD (OAG1_32960).
- 2-Carboxy-2,5-dihydro-5-oxofuran-2-acetate => 2-Oxo-2,3-dihydrofuran-5-acetate. 2-Carboxy-2,5-dihydro-5-oxofuran-2-acetate <=> 2-Oxo-2,3-dihydrofuran-5-acetate + CO2 (R03470, EC 4.1.1.44). Catalysed by 4-carboxymuconolactone decarboxylase: OAG1_22590.
- Phenol => 4-Hydroxybenzoate. 4-Hydroxybenzoate <=> Phenol + CO2 (R01238, EC 4.1.1.61). Catalysed by flavin prenyltransferase: ubiX (OAG1_21690).
- epsilon-Caprolactone => 6-Hydroxyhexanoic acid. epsilon-Caprolactone + H2O <=> 6-Hydroxyhexanoic acid (R03751, EC 3.1.1.17). Catalysed by gluconolactonase: gnl (OAG1_09620).
- 1-Hydroxymethylnaphthalene => 1-Naphthaldehyde. 1-Hydroxymethylnaphthalene + NAD+ <=> 1-Naphthaldehyde + NADH + H+ (R06917, EC 1.1.1.1). Catalysed by S-(hydroxymethyl)glutathione dehydrogenase / alcohol dehydrogenase: frmA (OAG1_25960); acetaldehyde dehydrogenase / alcohol dehydrogenase: OAG1_28700; alcohol dehydrogenase: OAG1_27990.
- (2-Naphthyl)methanol => 2-Naphthaldehyde. (2-Naphthyl)methanol + NAD+ <=> 2-Naphthaldehyde + NADH + H+ (R06927, EC 1.1.1.1). Catalysed by S-(hydroxymethyl)glutathione dehydrogenase / alcohol dehydrogenase: frmA; acetaldehyde dehydrogenase / alcohol dehydrogenase: OAG1_28700; alcohol dehydrogenase: OAG1_27990.
